AGORA2 Capnocytophaga ochracea DSM 7271: Others
Organism: Capnocytophaga ochracea DSM 7271
3 reactions and 3 genes.

1. NG,NG-Dimethyl-L-arginine dimethylamidohydrolase, EC 3.5.3.18
   NG,NG-Dimethyl-L-arginine + H2O <=> L-citrulline + Dimethylamine  (cytosol)
   Genes: g.1959.peg.109

2. NADPH protein-disulfide oxidoreductase
   NADP+ + Protein dithiol <=> H+ + NADPH + Protein disulfide  (cytosol)
   Genes: g.1959.peg.102

3. Peptide-methionine thioredoxin-disulfide S-oxidoreductase
   H2O + Peptide-L-methionine + Oxidized thioredoxin <=> Peptide-L-methionine (R)-S-oxide + Reduced thioredoxin  (cytosol)
   Genes: g.1959.peg.773